Pathway: Tryptophan metabolism - Arthrobacter sp. Rue61a
KEGG pathway arr00380
Organism: Arthrobacter sp. Rue61a (Prokaryotes > Bacteria > Actinomycetota > Arthrobacter)
Derived from the reference map by orthology, which does not show that the pathway is active here.
Class: Metabolism > Amino acid metabolism

Reactions:
- L-Tryptophan => L-Formylkynurenine. L-Tryptophan + Oxygen <=> L-Formylkynurenine (R00678, EC 1.13.11.11). Catalysed by tryptophan 2,3-dioxygenase: kynA (ARUE_c22130).
- 3-Hydroxy-L-kynurenine => 3-Hydroxyanthranilate. 3-Hydroxy-L-kynurenine + H2O <=> 3-Hydroxyanthranilate + L-Alanine (R02668, EC 3.7.1.3). Catalysed by kynureninase: kynU (ARUE_c22120).
- 2-Amino-3-carboxymuconate semialdehyde => 2-Aminomuconate semialdehyde. 2-Amino-3-carboxymuconate semialdehyde <=> 2-Aminomuconate semialdehyde + CO2 (R04323, EC 4.1.1.45). Catalysed by aminocarboxymuconate-semialdehyde decarboxylase: ARUE_c17900.
- 3-Hydroxyanthranilate => Cinnavalininate. 2 3-Hydroxyanthranilate + 4 Oxygen <=> Cinnavalininate + 2 Superoxide + 2 Hydrogen peroxide + 2 H+ (R02670, EC 1.11.1.6). Catalysed by catalase: katE (ARUE_c19980), katA (ARUE_c32080).
- Indole-3-acetaldehyde => Indole-3-acetate. Indole-3-acetaldehyde + NAD+ + H2O <=> Indole-3-acetate + NADH + H+ (R02678, EC 1.2.1.3). Catalysed by aldehyde dehydrogenase (NAD+): ARUE_c18820.
- (Indol-3-yl)acetamide => Indole-3-acetate. (Indol-3-yl)acetamide + H2O <=> Indole-3-acetate + Ammonia (R03096, EC 3.5.1.4). Catalysed by amidase: ARUE_c00960, ARUE_c08050, ARUE_c37020.
- 3-Indoleacetonitrile => Indole-3-acetate. 3-Indoleacetonitrile + 2 H2O <=> Indole-3-acetate + Ammonia (R03093, EC 3.5.5.1). Catalysed by nitrilase: nitA (ARUE_c20300).
- L-Formylkynurenine => Formylanthranilate. L-Formylkynurenine + H2O <=> Formylanthranilate + L-Alanine (R03936, EC 3.7.1.3). Catalysed by kynureninase: kynU.
- L-Kynurenine => Anthranilate. L-Kynurenine + H2O <=> Anthranilate + L-Alanine (R00987, EC 3.7.1.3). Catalysed by kynureninase: kynU.
- 2-Oxoadipate => Glutaryl-CoA. 2-Oxoadipate + CoA + NAD+ <=> Glutaryl-CoA + CO2 + NADH + H+ (R01933, EC 1.2.1.-). Catalysed by dihydrolipoyl dehydrogenase: bfmBC (ARUE_c16600).
- Glutaryl-CoA => Crotonoyl-CoA. Glutaryl-CoA + Electron-transferring flavoprotein <=> Crotonoyl-CoA + Reduced electron-transferring flavoprotein + CO2 (R02488, EC 1.3.8.6). Catalysed by glutaryl-CoA dehydrogenase: gcdH (ARUE_c31770).
- Crotonoyl-CoA => (S)-3-Hydroxybutanoyl-CoA. (S)-3-Hydroxybutanoyl-CoA <=> Crotonoyl-CoA + H2O (R03026, EC 4.2.1.17). Catalysed by enoyl-CoA hydratase: echA (ARUE_c04720).
- Acetoacetyl-CoA => Acetyl-CoA. 2 Acetyl-CoA <=> CoA + Acetoacetyl-CoA (R00238, EC 2.3.1.9). Catalysed by acetyl-CoA C-acetyltransferase: ARUE_c04390, fadA (ARUE_c12140), ARUE_c22670, fadI (ARUE_c22960), ARUE_c31070.
- 5-Hydroxyindoleacetaldehyde => 5-Hydroxyindoleacetate. 5-Hydroxyindoleacetaldehyde + NAD+ + H2O <=> 5-Hydroxyindoleacetate + H+ + NADH (R04903, EC 1.2.1.3). Catalysed by aldehyde dehydrogenase (NAD+): ARUE_c18820.

Other genes on the map:
- ARUE_c04810: acyl-coenzyme
- ARUE_c09150: acyl-coenzyme
- ARUE_c14160: acyl-coenzyme
